One subsystem of CC4414_CarveMe_Model (pramotec/GSMN_chlamy), a genome-scale metabolic model of an organism or community that the file does not name: 4 reactions and 2 genes.
The model file names no subsystems; reactions are grouped by the subsystem or pathway that their identifiers have in BiGG, VMH, KEGG or MetaCyc, so a group may be only a fragment of its pathway.

- Beta D-Galactose [extracellular space] + H+ [extracellular space] -> Beta D-Galactose [cytosol] + H+ [cytosol]. GALt2_3, no gene assigned.
- H+ [extracellular space] + Sodium [extracellular space] -> H+ [cytosol] + Sodium [cytosol]. NAt6, encoded by g11779_t1.
- H+ [extracellular space] + D-Sorbitol [extracellular space] -> H+ [cytosol] + D-Sorbitol [cytosol]. D sorbitol transport in via proton symport, no gene assigned. MetaNetX MNXR104291.
- Uracil [extracellular space] + Xanthine [extracellular space] -> Uracil [cytosol] + Xanthine [cytosol]. XANt3, encoded by g960_t1.

Subsystem: Secondary transporters